Pathway: Fatty acid degradation - Thermoanaerobacter sp. X513
KEGG pathway thx00071
Organism: Thermoanaerobacter sp. X513 (Prokaryotes > Bacteria > Clostridia > Thermoanaerobacter)
The steps and any description are KEGG's general ones. This genome's genes are matched to them by orthology.
Class: Metabolism > Lipid metabolism

[Reactions]
* Hexadecanoic acid <=> Palmitoyl-CoA. ATP + Hexadecanoic acid + CoA <=> AMP + Palmitoyl-CoA + Diphosphate (R01280, EC 6.2.1.3). Catalysed by long-chain-fatty-acid---CoA ligase: Thet_1852.
* Primary alcohol <=> Aldehyde. Primary alcohol + NAD+ <=> Aldehyde + NADH + H+ (R00623, EC 1.1.1.1). Catalysed by acetaldehyde dehydrogenase / alcohol dehydrogenase: Thet_2299; alcohol dehydrogenase: Thet_1001.

[Modules complete in this genome]
* beta-Oxidation, acyl-CoA synthesis (M00086)
